Lysine biosynthesis in Serratia sp. AS13
Subsystem of Path2Models BMID000000142386, a genome-scale metabolic model of Serratia sp. AS13. It holds 15 reactions and 18 genes.
The model assigns no subsystems; reactions are grouped by the KEGG pathway of their KEGG reaction, so a group may be only a fragment of its pathway. Arrows are two-way because the pipeline did not curate directions.

reaction | equation | compartment | EC | gene rule | PMID
ATP:L-aspartate 4-phosphotransferase | ATP + L-aspartate(1-) ⇌ 4-phosphonato-L-aspartic acid(2-) + ADP | intracellular | 2.7.2.4 | SerAS13_0623 or SerAS13_4582 or SerAS13_4882 | -
L-Aspartate-4-semialdehyde:NADP+ oxidoreductase (phosphorylating) | H(+) + 4-phosphonato-L-aspartic acid(2-) + NADPH ⇌ L-aspartate 4-semialdehyde + NADP(+) + phosphate | intracellular | 1.2.1.11 | SerAS13_4741 | -
L-Homoserine:NAD+ oxidoreductase | H(+) + NADH(2-) + L-aspartate 4-semialdehyde ⇌ L-homoserine zwitterion + NAD(+) | intracellular | 1.1.1.3 | SerAS13_0623 or SerAS13_4882 | -
L-homoserine:NADP+ oxidoreductase | H(+) + L-aspartate 4-semialdehyde + NADPH ⇌ L-homoserine zwitterion + NADP(+) | intracellular | 1.1.1.3 | SerAS13_0623 or SerAS13_4882 | -
2,3,4,5-Tetrahydrodipicolinate:NADP+ oxidoreductase | H(+) + NADPH + (S)-2,3-dihydrodipicolinate ⇌ (S)-2,3,4,5-tetrahydrodipicolinate(2-) + NADP(+) | intracellular | 1.3.1.26 | SerAS13_0646 | -
2,3,4,5-Tetrahydrodipicolinate:NAD+ oxidoreductase | H(+) + NADH(2-) + (S)-2,3-dihydrodipicolinate ⇌ (S)-2,3,4,5-tetrahydrodipicolinate(2-) + NAD(+) | intracellular | 1.3.1.26 | SerAS13_0646 | -
Succinyl-CoA:2,3,4,5-tetrahydropyridine-2,6-dicarboxylate N-succinyltransferase | H2O + (S)-2,3,4,5-tetrahydrodipicolinate(2-) + succinyl-CoA(5-) ⇌ CoA + L-2-succinylamino-6-oxoheptanedioate(3-) | intracellular | 2.3.1.117 | SerAS13_3983 | -
N-Succinyl-L-2,6-diaminoheptanedioate:2-oxoglutarate amino-transferase | L-2-succinylamino-6-oxoheptanedioate(3-) + L-glutamate ⇌ N-(3-carboxylatopropionyl)-LL-2,6-diaminopimelate(2-) + 2-oxoglutarate | intracellular | 2.6.1.17 | SerAS13_4675 | -
N-Succinyl-LL-2,6-diaminoheptanedioate amidohydrolase | succinate(2-) + (2S,6S)-2,6-diaminopimelic acid dizwitterion ⇌ N-(3-carboxylatopropionyl)-LL-2,6-diaminopimelate(2-) + H2O | intracellular | 3.5.1.18 | SerAS13_3693 | -
L-aspartate-4-semialdehyde hydro-lyase [adding pyruvate and cyclizing; (2S,4S)-4-hydroxy-2,3,4,5-tetrahydrodipicolinate-forming] | pyruvate + L-aspartate 4-semialdehyde ⇌ H(+) + H2O + (4S)-4-hydroxy-2,3,4,5-tetrahydro-(2S)-dipicolinate | intracellular | 4.3.3.-, 4.3.3.7 | SerAS13_1786 or SerAS13_2164 or SerAS13_3704 or SerAS13_4731 | -
UDP-N-acetylmuramoyl-L-alanyl-D-glutamyl-meso-2,6-diaminoheptanedioate:D-alanyl-D-alanine ligase(ADP-forming) | H(+) + UDP-N-acetylmuramoyl-L-alanyl-D-glutamyl-6-carboxy-L-lysyl-D-alanyl-D-alanine + ADP + phosphate ⇌ UDP-N-acetylmuramoyl-L-alanyl-D-gamma-glutamyl-meso-2,6-diaminoheptanedioate(4-) + ATP + D-alanyl-D-alanine | intracellular | 6.3.2.10, 6.3.2.15 | SerAS13_0691 | -
UDP-N-acetylmuramoyl-L-alanyl-D-glutamate:(L)-meso-2,6-diaminoheptanedioate gamma-ligase (ADP-forming) | H(+) + UDP-N-acetylmuramoyl-L-alanyl-D-gamma-glutamyl-meso-2,6-diaminoheptanedioate(4-) + ADP + phosphate ⇌ ATP + meso-2,6-diaminopimelic acid dizwitterion + UDP-N-acetylmuramoyl-L-alanyl-D-glutamate(4-) | intracellular | 6.3.2.13 | SerAS13_0690 | -
LL-2,6-Diaminoheptanedioate 2-epimerase | (2S,6S)-2,6-diaminopimelic acid dizwitterion ⇌ meso-2,6-diaminopimelic acid dizwitterion | intracellular | 5.1.1.7 | SerAS13_0142 or SerAS13_1368 | -
meso-2,6-diaminoheptanedioate carboxy-lyase (L-lysine-forming) | H(+) + meso-2,6-diaminopimelic acid dizwitterion ⇌ CO(2) + L-lysinium(1+) | intracellular | 4.1.1.20 | SerAS13_4026 | -
2-Hydroxybutane-1,2,4-tricarboxylate hydro-lyase | H2O + but-1-ene-1,2,4-tricarboxylate ⇌ (2R)-homocitrate | intracellular | 4.2.1.114, 4.2.1.36, 4.2.1.79 | SerAS13_2651 | -